AGORA2 Staphylococcus epidermidis NIHLM057: Pentose phosphate pathway
Organism: Staphylococcus epidermidis NIHLM057
24 reactions and 31 genes.

- ATP + 2-deoxy-D-ribose -> 2-deoxy-D-ribose 5-phosphate(2-) + ADP + H+ in the cytosol. Deoxyribokinase (EC 2.7.1.15), encoded by HMPREF9989_RS02450 or WP_002496335.1.
- 2-deoxy-D-ribose 5-phosphate(2-) <-> Acetaldehyde + Glyceraldehyde 3-phosphate in the cytosol. 2-Deoxy-D-ribose-5-phosphate acetaldehyde-lyase (EC 4.1.2.4), encoded by HMPREF9989_RS09745 or hxlA [WP_001832167.1].
- Glyceraldehyde 3-phosphate + Sedoheptulose 7-phosphate <-> D-Erythrose 4-phosphate + D-Fructose 6-phosphate in the cytosol. Transaldolase (EC 2.2.1.2), encoded by 979205.3.1418_41.peg.
- Sedoheptulose 1,7-bisphosphate <-> Dihydroxyacetone phosphate + D-Erythrose 4-phosphate in the cytosol. Sedoheptulose 1,7-bisphosphate D-glyceraldehyde-3-phosphate-lyase (EC 4.1.2.13), encoded by HMPREF9989_RS09680 or HMPREF9989_RS06185.
- D-Erythrose 4-phosphate + D-xylulose 5-phosphate(2-) <-> D-Fructose 6-phosphate + Glyceraldehyde 3-phosphate in the cytosol. Transketolase (EC 2.2.1.1), encoded by 979205.3.2077_42.peg.
- alpha-D-Ribose 5-phosphate + D-xylulose 5-phosphate(2-) <-> Glyceraldehyde 3-phosphate + Sedoheptulose 7-phosphate in the cytosol. Transketolase (EC 2.2.1.1), encoded by 979205.3.2077_42.peg.
- ATP + Sedoheptulose 7-phosphate -> ADP + H+ + Sedoheptulose 1,7-bisphosphate in the cytosol. ATPSedoheptulose 7-phosphate 1-phosphotransferase (EC 2.7.1.11), encoded by HMPREF9989_RS06810 or (HMPREF9989_RS09155 or HMPREF9989_RS09150 or WP_002456016.1).
- 2-Deoxy-D-ribose 1-phosphate <-> 2-deoxy-D-ribose 5-phosphate(2-) in the cytosol. 2-Deoxy-D-Ribose 1-Phosphate 1, 5-Phosphomutase Ec:5.4.2.7, encoded by WP_002496991.1 or HMPREF9989_RS09735.
- beta-D-glucose 6-phosphate + NADP+ <-> 6-phospho-D-glucono-1,5-lactone + H+ + NADPH in the cytosol. beta-D-Glucose-6-phosphateNADP+ 1-oxoreductase (EC 1.1.1.49), encoded by 979205.3.1559_46.peg or 979205.3.1692_46.peg.
- 6-phospho-D-glucono-1,5-lactone + H2O -> 6-Phospho-D-gluconate + H+ in the cytosol. 6-Phosphogluconolactonase (EC 3.1.1.31), encoded by 979205.3.2003_32.peg.
- 6-Phospho-D-gluconate + NADP+ -> CO2 + NADPH + D-ribulose 5-phosphate(2-) in the cytosol. Phosphogluconate Dehydrogenase (EC 1.1.1.351, 1.1.1.44), encoded by 979205.3.1562_18.peg.
- D-ribulose 5-phosphate(2-) <-> D-xylulose 5-phosphate(2-) in the cytosol. Ribulose 5-Phosphate 3-Epimerase (EC 5.1.3.1), encoded by HMPREF9989_RS03735 or WP_002496457.1.
- alpha-D-Ribose 5-phosphate <-> D-ribulose 5-phosphate(2-) in the cytosol. Ribose-5-Phosphate Isomerase (EC 5.3.1.6), encoded by 979205.3.322_39.peg.
- D-Glucose 6-phosphate + NADP+ -> 6-phospho-D-glucono-1,5-lactone + H+ + NADPH in the cytosol. glucose 6-phosphate dehydrogenase, encoded by 979205.3.1559_46.peg or 979205.3.1692_46.peg.
- ATP + D-gluconate -> 6-Phospho-D-gluconate + ADP + H+ in the cytosol. gluconokinase (EC 2.7.1.12), encoded by HMPREF9989_RS02270 or HMPREF9989_RS02270.
- beta D-glucose + NAD+ <-> Gluconolactone + H+ + NADH in the cytosol. beta-D-Glucose:NAD+ 1-oxoreductase (EC 1.1.1.47), encoded by 979205.3.53_16.peg.
- beta D-glucose + NADP+ <-> Gluconolactone + H+ + NADPH in the cytosol. beta-D-Glucose:NADP+ 1-oxoreductase (EC 1.1.1.47), encoded by 979205.3.53_16.peg.
- alpha-D-Ribose 1-phosphate <-> alpha-D-Ribose 5-phosphate in the cytosol. Phosphopentomutase (EC 5.4.2.-, 5.4.2.2, 5.4.2.7), encoded by HMPREF9989_RS09735 or WP_002496991.1.
- ATP + alpha-D-Ribose 5-phosphate <-> AMP + H+ + 5-Phospho-alpha-D-ribose 1-diphosphate in the cytosol. Phosphoribosylpyrophosphate Synthetase (EC 2.7.6.1), encoded by HMPREF9989_RS11605 or EQW00_RS11410 [WP_001832233.1].
- ATP + D-ribose -> ADP + H+ + alpha-D-Ribose 5-phosphate in the cytosol. Ribokinase (EC 2.7.1.15), encoded by HMPREF9989_RS02450 or WP_002496335.1.
- ATP + D-ribulose -> ADP + H+ + D-ribulose 5-phosphate(2-) in the cytosol. D-Ribulokinase (EC 2.7.1.47), encoded by (WP_002496252.1 or HMPREF9989_RS01685) or (WP_002486939.1 or HMPREF9989_RS09525).
- ATP + L-Ribulose -> ADP + H+ + L-Ribulose 5-phosphate in the cytosol. L-ribulokinase (L-ribulose) (EC 2.7.1.16), encoded by HMPREF9989_RS01685 or WP_002496252.1.
- NAD+ + xylitol <-> H+ + NADH + D-xylulose in the cytosol. Xylitol Dehydrogenase (D-Xyulose-Forming) (EC 1.1.1.9), encoded by HMPREF9989_RS09180.
- ATP + D-xylulose -> ADP + H+ + D-xylulose 5-phosphate(2-) in the cytosol. Xylulokinase (EC 2.7.1.17), encoded by HMPREF9989_RS02445.